Phenylalanine metabolism in Bifidobacterium longum longum CCUG 52486
Subsystem of AGORA 1.03 Bifidobacterium longum longum CCUG 52486, a genome-scale metabolic model of Bifidobacterium longum longum CCUG 52486. It holds 11 reactions and 11 genes.

1. 3-deoxy-D-arabino-heptulosonate 7-phosphate synthetase, EC 2.5.1.54
   D-Erythrose 4-phosphate + Water + Phosphoenolpyruvate => 2-Dehydro-3-deoxy-D-arabino-heptonate 7-phosphate + hydrogenphosphate  (cytosol)
   Genes: 537937.5.peg.315 and 537937.5.peg.317

2. 3-dehydroquinate synthase, EC 4.2.3.4
   2-Dehydro-3-deoxy-D-arabino-heptonate 7-phosphate => 3-Dehydroquinate + hydrogenphosphate  (cytosol)
   Genes: 537937.5.peg.1086

3. 3-dehydroquinate dehydratase, irreversible, EC 4.2.1.10
   3-Dehydroquinate => 3-Dehydroshikimate + Water  (cytosol)
   Genes: 537937.5.peg.1087

4. shikimate dehydrogenase, EC 1.1.1.25, 1.1.1.282
   3-Dehydroshikimate + proton + Nicotinamide adenine dinucleotide phosphate - reduced <=> Nicotinamide adenine dinucleotide phosphate + Shikimate  (cytosol)
   Genes: 537937.5.peg.1578

5. shikimate kinase, EC 2.7.1.71
   ATP + Shikimate => ADP + proton + Shikimate 5-phosphate  (cytosol)
   Genes: 537937.5.peg.1086

6. 3-phosphoshikimate 1-carboxyvinyltransferase, EC 2.5.1.19
   Phosphoenolpyruvate + Shikimate 5-phosphate <=> 5-O-(1-Carboxyvinyl)-3-phosphoshikimate + hydrogenphosphate  (cytosol)
   Genes: 537937.5.peg.978

7. chorismate synthase, EC 4.2.3.5
   5-O-(1-Carboxyvinyl)-3-phosphoshikimate => chorismate + hydrogenphosphate  (cytosol)
   Genes: 537937.5.peg.1084

8. chorismate mutase, EC 5.4.99.5
   chorismate => Prephenate  (cytosol)
   Genes: 537937.5.peg.397

9. L-arogenate:2-oxoglutarate aminotransferase
   L-Arogenate + Oxaloacetate <=> L-aspartate(1-) + Prephenate  (cytosol)
   Genes: 537937.5.peg.832

10. prephenate dehydratase, EC 4.2.1.51, 4.2.1.91
   proton + Prephenate => carbon dioxide + Water + keto-phenylpyruvate  (cytosol)
   Genes: 537937.5.peg.1421

11. Phenylalanine Transaminase, EC 2.6.1.1, 2.6.1.5, 2.6.1.57
   2-Oxoglutarate + L-phenylalanine <=> L-glutamate(1-) + keto-phenylpyruvate  (cytosol)
   Genes: 537937.5.peg.1339